One subsystem of Path2Models BMID000000140413, a genome-scale metabolic model of Pirellula staleyi (strain ATCC 27377 / DSM 6068 / ICPB 4128): 4 reactions and 2 genes.
The model assigns no subsystems; reactions are grouped by the KEGG pathway of their KEGG reaction, so a group may be only a fragment of its pathway. Arrows are two-way because the pipeline did not curate directions.

reaction | equation | compartment | EC | gene rule | PMID
3-methylcrotonyl-CoA:acetyl-CoA C-acyltransferase | CoA + 5-methyl-3-oxo-4-hexenoyl-CoA <-> acetyl-CoA(4-) + 3-methylbut-2-enoyl-CoA | intracellular | 2.3.1.16 | Psta_1893 | -
7-methyl-3-oxo-6-octenoyl-CoA:acetyl-CoA C-acyltransferase | CoA + 7-methyl-3-oxooct-6-enoyl-CoA OK <-> acetyl-CoA(4-) + 5-methylhex-4-enoyl-CoA | intracellular | 2.3.1.-, 2.3.1.16 | Psta_1893 | -
3-hydroxy-5-methylhex-4-enoyl-CoA:NAD+ oxidoreductase | H(+) + NADH(2-) + 5-methyl-3-oxo-4-hexenoyl-CoA <-> 3-hydroxy-5-methylhex-4-enoyl-CoA + NAD(+) | intracellular | 1.1.1.35 | Psta_1892 | -
3-hydroxy-5-methylhex-4-enoyl-CoA hydro-lyase | H2O + (2E)-5-methylhexa-2,4-dienoyl-CoA <-> 3-hydroxy-5-methylhex-4-enoyl-CoA | intracellular | 4.2.1.-, 4.2.1.17 | Psta_1892 | -

Genes: Psta_1893, Psta_1892

Subsystem: Geraniol degradation